# Cardiolipin Biosynthesis CL(18:2(9Z,12Z)/20:1(11Z)/20:1(11Z)/20:1(13Z)) (SMP0082003, PW083019)

Organism: Arabidopsis thaliana
Category: Metabolite Pathway / Metabolic

## Summary
Cardiolipin (CL) is an important component of the inner mitochondrial membrane, and it is essential for the optimal function of numerous enzymes that are involved in mitochondrial energy metabolism (Wikipedia). Cardiolipin biosynthesis occurs mainly in the mitochondria. All membrane-localized enzymes are coloured dark green in the image. First, dihydroxyacetone phosphate (or glycerone phosphate) from glycolysis is used by the chloroplastic enzyme glycerol-3-phosphate dehydrogenase [NAD(+)] to synthesize sn-glycerol 3-phosphate. Second, the mitochondrial enzyme glycerol-3-phosphate acyltransferase esterifies an acyl-group to the sn-1 position of sn-glycerol 3-phosphate to form 1-acyl-sn-glycerol 3-phosphate (lysophosphatidic acid or LPA). Third, the enzyme 1-acyl-sn-glycerol-3-phosphate acyltransferase converts LPA into phosphatidic acid (PA or 1,2-diacyl-sn-glycerol 3-phosphate) by esterifying an acyl-group to the sn-2 position of the glycerol backbone. PA is then transferred to the inner mitochondrial membrane to continue cardiolipin synthesis. Fourth, magnesium-dependent phosphatidate cytidylyltransferase catalyzes the conversion of PA into CDP-diacylglycerol. Fifth, CDP-diacylglycerol--glycerol-3-phosphate 3-phosphatidyltransferase synthesizes phosphatidylglycerophosphate (PGP). Sixth, phosphatidylglycerophosphatase and protein-tyrosine phosphatase dephosphorylates PGP to form phosphatidylglycerol (PG). Last, cardiolipin synthase catalyzes the synthesis of cardiolipin by transferring a phosphatidyl group from a second CDP-diacylglycerol to PG. It requires a divalent metal cation cofactor.

## Steps
1. NADH + Dihydroxyacetone phosphate + Hydrogen Ion => NAD + Glycerol 3-phosphate; catalyst: Glycerol-3-phosphate dehydrogenase [NAD(+)], chloroplastic (DHAPRD)
2. Linoleoyl-CoA + Glycerol 3-phosphate => Coenzyme A + LPA(18:2(9Z,12Z)/0:0); catalyst: glycerol-3-phosphate acyltransferase 1 (GPAT1)
3. Gondoyl-CoA + LPA(18:2(9Z,12Z)/0:0) => Coenzyme A + PA(18:2(9Z,12Z)/20:1(11Z)); catalyst: 1-acyl-sn-glycerol-3-phosphate acyltransferase 3 (LPAT3)
4. Transport: PA(18:2(9Z,12Z)/20:1(11Z)) [Mitochondrial Outer Membrane] => PA(18:2(9Z,12Z)/20:1(11Z)) [Mitochondrial Inner Membrane]
5. Cytidine triphosphate + PA(18:2(9Z,12Z)/20:1(11Z)) => CDP-DG(18:2(9Z,12Z)/20:1(11Z)) + Pyrophosphate; catalyst: Phosphatidate cytidylyltransferase 1 (CDS1); EC 2.7.7.41
6. CDP-DG(18:2(9Z,12Z)/20:1(11Z)) + Glycerol 3-phosphate => Cytidine monophosphate + PGP(18:2(9Z,12Z)/20:1(11Z)); catalyst: CDP-diacylglycerol--glycerol-3-phosphate 3-phosphatidyltransferase 1, chloroplastic (PGP1); EC 2.7.8.5
7. PGP(18:2(9Z,12Z)/20:1(11Z)) + Water => PG(18:2(9Z,12Z)/20:1(11Z)) + Phosphate; catalyst: Putative dual specificity protein phosphatase DSP8 (AT2G35680)
8. PG(18:2(9Z,12Z)/20:1(11Z)) + CDP-DG(20:1(11Z)/20:1(13Z)) => Cytidine monophosphate + CL(18:2(9Z,12Z)/20:1(11Z)/20:1(11Z)/20:1(13Z)); catalyst: Cardiolipin synthase (CMP-forming), mitochondrial (CLS)

## Linked pathways
Glycolysis via Dihydroxyacetone phosphate

## Proteins
Cardiolipin synthase (CMP-forming), mitochondrial (CLS, Q93YW7); Phosphatidate cytidylyltransferase 1 (CDS1, O04928); 1-acyl-sn-glycerol-3-phosphate acyltransferase 3 (LPAT3, Q9SYC8); Putative dual specificity protein phosphatase DSP8 (AT2G35680, Q9ZQP1); glycerol-3-phosphate acyltransferase 1 (GPAT1, Q9SHJ5); CDP-diacylglycerol--glycerol-3-phosphate 3-phosphatidyltransferase 1, chloroplastic (PGP1, O80952); Glycerol-3-phosphate dehydrogenase [NAD(+)] 1, chloroplastic (DHAPRD, Q9SCX9)

## Metabolites
CDP-DG(18:2(9Z,12Z)/20:1(11Z)); CDP-DG(20:1(11Z)/20:1(13Z)); CL(18:2(9Z,12Z)/20:1(11Z)/20:1(11Z)/20:1(13Z)); Coenzyme A; Cytidine monophosphate; Cytidine triphosphate; Dihydroxyacetone phosphate; Glycerol 3-phosphate; Gondoyl-CoA; Hydrogen Ion; LPA(18:2(9Z,12Z)/0:0); Linoleoyl-CoA; NAD; NADH; PA(18:2(9Z,12Z)/20:1(11Z)); PG(18:2(9Z,12Z)/20:1(11Z)); PGP(18:2(9Z,12Z)/20:1(11Z)); Phosphate; Pyrophosphate; Water

## References
PMID 22409430, PMID 22303259, PMID 9628582, PMID 27862469, PMID 14593172, PMID 12897259, PMID 11130712, PMID 14993207, PMID 9085581, PMID 12068104, PMID 10617197